One subsystem of 1496.2748.PATRIC.KEGGprot.bhi (csbl/cdifficile_diet_interactions), a genome-scale metabolic model of an organism or community that the file does not name: 3 reactions and 2 genes.
The model file names no subsystems; reactions are grouped by the subsystem or pathway that their identifiers have in BiGG, VMH, KEGG or MetaCyc, so a group may be only a fragment of its pathway.
Gene identifiers with a prefix, such as cdf:CD630_26790, appear to be sequence matches in KEGG and can belong to other species.

1. 3-Hydroxybutanoate:Nad+ Oxidoreductase, Glyoxysome, EC 1.1.1.30
   (R)-3-Hydroxybutanoate + NAD <-> Acetoacetate + NADH + H+  (cytosol)
   Genes: cdf:CD630_26790

2. Hydroxymethylglutaryl Coenzyme A Lyase, EC 4.1.3.4
   HMG-CoA -> Acetyl-CoA + Acetoacetate  (cytosol)
   Genes: cdc:CD196_0747

3. Acetyl-Coa:Acetoacetyl-Coa C-Acetyltransferase (Thioester-Hydrolysing, Carboxymethyl-Forming), EC 2.3.3.10, 4.1.3.5
   H2O + Acetyl-CoA + Acetoacetyl-CoA -> CoA + H+ + HMG-CoA  (cytosol)

Genes: cdf:CD630_26790, cdc:CD196_0747

Subsystem: Synthesis and degradation of ketone bodies